Model Exported from COBRA Toolbox (hongzhonglu/yeast_GEM_multi_omics_analysis): Transport [erm, mm]
Organism: Saccharomyces cerevisiae S288C
30 reactions.

- phosphatidate (1-16:0, 2-16:1) (s_2954) <-> phosphatidate (1-16:0, 2-16:1) (s_3092) in the cytoplasm. phosphatidate (1-16:0, 2-16:1) transport, ER membrane-mitochondrial membrane, no gene assigned.
- phosphatidate (1-16:1, 2-16:1) (s_2956) <-> phosphatidate (1-16:1, 2-16:1) (s_3097) in the cytoplasm. phosphatidate (1-16:1, 2-16:1) transport, ER membrane-mitochondrial membrane, no gene assigned.
- phosphatidate (1-18:0, 2-16:1) (s_2958) <-> phosphatidate (1-18:0, 2-16:1) (s_3099) in the cytoplasm. phosphatidate (1-18:0, 2-16:1) transport, ER membrane-mitochondrial membrane, no gene assigned.
- phosphatidate (1-18:1, 2-16:1) (s_2960) <-> phosphatidate (1-18:1, 2-16:1) (s_3101) in the cytoplasm. phosphatidate (1-18:1, 2-16:1) transport, ER membrane-mitochondrial membrane, no gene assigned.
- phosphatidate (1-16:0, 2-18:1) (s_2955) <-> phosphatidate (1-16:0, 2-18:1) (s_3103) in the cytoplasm. phosphatidate (1-16:0, 2-18:1) transport, ER membrane-mitochondrial membrane, no gene assigned.
- phosphatidate (1-16:1, 2-18:1) (s_2957) <-> phosphatidate (1-16:1, 2-18:1) (s_3105) in the cytoplasm. phosphatidate (1-16:1, 2-18:1) transport, ER membrane-mitochondrial membrane, no gene assigned.
- phosphatidyl-L-serine (1-16:0, 2-16:1) (s_3109) <-> phosphatidyl-L-serine (1-16:0, 2-16:1) (s_3128) in the cytoplasm. phosphatidyl-L-serine (1-16:0, 2-16:1) transport, ER membrane-mitochondrial membrane, no gene assigned.
- phosphatidyl-L-serine (1-16:1, 2-16:1) (s_3110) <-> phosphatidyl-L-serine (1-16:1, 2-16:1) (s_3131) in the cytoplasm. phosphatidyl-L-serine (1-16:1, 2-16:1) transport, ER membrane-mitochondrial membrane, no gene assigned.
- phosphatidyl-L-serine (1-18:0, 2-16:1) (s_3111) <-> phosphatidyl-L-serine (1-18:0, 2-16:1) (s_3133) in the cytoplasm. phosphatidyl-L-serine (1-18:0, 2-16:1) transport, ER membrane-mitochondrial membrane, no gene assigned.
- phosphatidyl-L-serine (1-18:1, 2-16:1) (s_3112) <-> phosphatidyl-L-serine (1-18:1, 2-16:1) (s_3135) in the cytoplasm. phosphatidyl-L-serine (1-18:1, 2-16:1) transport, ER membrane-mitochondrial membrane, no gene assigned.
- phosphatidyl-L-serine (1-16:0, 2-18:1) (s_3113) <-> phosphatidyl-L-serine (1-16:0, 2-18:1) (s_3137) in the cytoplasm. phosphatidyl-L-serine (1-16:0, 2-18:1) transport, ER membrane-mitochondrial membrane, no gene assigned.
- phosphatidyl-L-serine (1-16:1, 2-18:1) (s_3114) <-> phosphatidyl-L-serine (1-16:1, 2-18:1) (s_3139) in the cytoplasm. phosphatidyl-L-serine (1-16:1, 2-18:1) transport, ER membrane-mitochondrial membrane, no gene assigned.
- phosphatidyl-L-serine (1-18:0, 2-18:1) (s_3115) <-> phosphatidyl-L-serine (1-18:0, 2-18:1) (s_3141) in the cytoplasm. phosphatidyl-L-serine (1-18:0, 2-18:1) transport, ER membrane-mitochondrial membrane, no gene assigned.
- phosphatidyl-L-serine (1-18:1, 2-18:1) (s_3116) <-> phosphatidyl-L-serine (1-18:1, 2-18:1) (s_3143) in the cytoplasm. phosphatidyl-L-serine (1-18:1, 2-18:1) transport, ER membrane-mitochondrial membrane, no gene assigned.
- phosphatidylethanolamine (1-16:0, 2-16:1) (s_3130) <-> phosphatidylethanolamine (1-16:0, 2-16:1) (s_3181) in the cytoplasm. phosphatidylethanolamine (1-16:0, 2-16:1) transport, mitochondrial membrane-ER membrane, no gene assigned.
- phosphatidylethanolamine (1-16:1, 2-16:1) (s_3132) <-> phosphatidylethanolamine (1-16:1, 2-16:1) (s_3185) in the cytoplasm. phosphatidylethanolamine (1-16:1, 2-16:1) transport, mitochondrial membrane-ER membrane, no gene assigned.
- phosphatidylethanolamine (1-18:0, 2-16:1) (s_3134) <-> phosphatidylethanolamine (1-18:0, 2-16:1) (s_3187) in the cytoplasm. phosphatidylethanolamine (1-18:0, 2-16:1) transport, mitochondrial membrane-ER membrane, no gene assigned.
- phosphatidylethanolamine (1-18:1, 2-16:1) (s_3136) <-> phosphatidylethanolamine (1-18:1, 2-16:1) (s_3189) in the cytoplasm. phosphatidylethanolamine (1-18:1, 2-16:1) transport, mitochondrial membrane-ER membrane, no gene assigned.
- phosphatidylethanolamine (1-16:0, 2-18:1) (s_3138) <-> phosphatidylethanolamine (1-16:0, 2-18:1) (s_3191) in the cytoplasm. phosphatidylethanolamine (1-16:0, 2-18:1) transport, mitochondrial membrane-ER membrane, no gene assigned.
- phosphatidylethanolamine (1-16:1, 2-18:1) (s_3140) <-> phosphatidylethanolamine (1-16:1, 2-18:1) (s_3193) in the cytoplasm. phosphatidylethanolamine (1-16:1, 2-18:1) transport, mitochondrial membrane-ER membrane, no gene assigned.
- phosphatidylethanolamine (1-18:0, 2-18:1) (s_3142) <-> phosphatidylethanolamine (1-18:0, 2-18:1) (s_3195) in the cytoplasm. phosphatidylethanolamine (1-18:0, 2-18:1) transport, mitochondrial membrane-ER membrane, no gene assigned.
- phosphatidylethanolamine (1-18:1, 2-18:1) (s_3144) <-> phosphatidylethanolamine (1-18:1, 2-18:1) (s_3197) in the cytoplasm. phosphatidylethanolamine (1-18:1, 2-18:1) transport, mitochondrial membrane-ER membrane, no gene assigned.
- phosphatidylcholine (1-16:0, 2-16:1) (s_3207) <-> phosphatidylcholine (1-16:0, 2-16:1) (s_3296) in the cytoplasm. phosphatidylcholine (1-16:0, 2-16:1) transport, ER membrane-mitochondrial membrane, no gene assigned.
- phosphatidylcholine (1-16:1, 2-16:1) (s_3208) <-> phosphatidylcholine (1-16:1, 2-16:1) (s_3298) in the cytoplasm. phosphatidylcholine (1-16:1, 2-16:1) transport, ER membrane-mitochondrial membrane, no gene assigned.
- phosphatidylcholine (1-18:0, 2-16:1) (s_3209) <-> phosphatidylcholine (1-18:0, 2-16:1) (s_3300) in the cytoplasm. phosphatidylcholine (1-18:0, 2-16:1) transport, ER membrane-mitochondrial membrane, no gene assigned.
- phosphatidylcholine (1-18:1, 2-16:1) (s_3210) <-> phosphatidylcholine (1-18:1, 2-16:1) (s_3302) in the cytoplasm. phosphatidylcholine (1-18:1, 2-16:1) transport, ER membrane-mitochondrial membrane, no gene assigned.
- phosphatidylcholine (1-16:0, 2-18:1) (s_3211) <-> phosphatidylcholine (1-16:0, 2-18:1) (s_3304) in the cytoplasm. phosphatidylcholine (1-16:0, 2-18:1) transport, ER membrane-mitochondrial membrane, no gene assigned.
- phosphatidylcholine (1-16:1, 2-18:1) (s_3212) <-> phosphatidylcholine (1-16:1, 2-18:1) (s_3305) in the cytoplasm. phosphatidylcholine (1-16:1, 2-18:1) transport, ER membrane-mitochondrial membrane, no gene assigned.
- phosphatidylcholine (1-18:0, 2-18:1) (s_3213) <-> phosphatidylcholine (1-18:0, 2-18:1) (s_3306) in the cytoplasm. phosphatidylcholine (1-18:0, 2-18:1) transport, ER membrane-mitochondrial membrane, no gene assigned.
- phosphatidylcholine (1-18:1, 2-18:1) (s_3214) <-> phosphatidylcholine (1-18:1, 2-18:1) (s_3307) in the cytoplasm. phosphatidylcholine (1-18:1, 2-18:1) transport, ER membrane-mitochondrial membrane, no gene assigned.